# Metabolic pathways - Actinotignum schaalii (part 1 of 3)
KEGG pathway asg01100
Organism: Actinotignum schaalii (Prokaryotes > Bacteria > Actinomycetota > Actinotignum)
Derived from the reference map by orthology, which does not show that the pathway is active here.
Class: Pathway map

[Fatty acid biosynthesis, elongation (module M00083, complete in this genome)]
1. Acetyl-[acyl-carrier protein] + Malonyl-[acyl-carrier protein] <=> Acetoacetyl-[acp]. Acetyl-[acyl-carrier protein] + Malonyl-[acyl-carrier protein] <=> Acetoacetyl-[acp] + CO2 + Acyl-carrier protein (R04355, EC 2.3.1.-). Catalysed by fatty acid synthase, bacteria type: FB03_03380.
2. Acetoacetyl-[acp] <=> (3R)-3-Hydroxybutanoyl-[acyl-carrier protein]. (3R)-3-Hydroxybutanoyl-[acyl-carrier protein] + NADP+ <=> Acetoacetyl-[acp] + NADPH + H+ (R04533, EC 2.3.1.-). Catalysed by fatty acid synthase, bacteria type: FB03_03380.
3. (3R)-3-Hydroxybutanoyl-[acyl-carrier protein] <=> But-2-enoyl-[acyl-carrier protein]. (3R)-3-Hydroxybutanoyl-[acyl-carrier protein] <=> But-2-enoyl-[acyl-carrier protein] + H2O (R04428, EC 2.3.1.-). Catalysed by fatty acid synthase, bacteria type: FB03_03380.
4. But-2-enoyl-[acyl-carrier protein] <=> Butyryl-[acp]. Butyryl-[acp] + NAD+ <=> But-2-enoyl-[acyl-carrier protein] + NADH + H+ (R04429, EC 2.3.1.-). Catalysed by fatty acid synthase, bacteria type: FB03_03380.
5. Butyryl-[acp] + Malonyl-[acyl-carrier protein] <=> 3-Oxohexanoyl-[acp]. Butyryl-[acp] + Malonyl-[acyl-carrier protein] <=> 3-Oxohexanoyl-[acp] + CO2 + Acyl-carrier protein (R04952, EC 2.3.1.-). Catalysed by fatty acid synthase, bacteria type: FB03_03380.
6. 3-Oxohexanoyl-[acp] <=> (3R)-3-Hydroxyhexanoyl-[acyl-carrier protein]. (3R)-3-Hydroxyhexanoyl-[acyl-carrier protein] + NADP+ <=> 3-Oxohexanoyl-[acp] + NADPH + H+ (R04953, EC 2.3.1.-). Catalysed by fatty acid synthase, bacteria type: FB03_03380.
7. (3R)-3-Hydroxyhexanoyl-[acyl-carrier protein] <=> trans-Hex-2-enoyl-[acp]. (3R)-3-Hydroxyhexanoyl-[acyl-carrier protein] <=> trans-Hex-2-enoyl-[acp] + H2O (R04954, EC 2.3.1.-). Catalysed by fatty acid synthase, bacteria type: FB03_03380.
8. trans-Hex-2-enoyl-[acp] <=> Hexanoyl-[acp]. Hexanoyl-[acp] + NAD+ <=> trans-Hex-2-enoyl-[acp] + NADH + H+ (R04955, EC 2.3.1.-). Catalysed by fatty acid synthase, bacteria type: FB03_03380.
9. Hexanoyl-[acp] + Malonyl-[acyl-carrier protein] <=> 3-Oxooctanoyl-[acp]. Hexanoyl-[acp] + Malonyl-[acyl-carrier protein] <=> 3-Oxooctanoyl-[acp] + CO2 + Acyl-carrier protein (R04957, EC 2.3.1.-). Catalysed by fatty acid synthase, bacteria type: FB03_03380.
10. 3-Oxooctanoyl-[acp] <=> (3R)-3-Hydroxyoctanoyl-[acyl-carrier protein]. (3R)-3-Hydroxyoctanoyl-[acyl-carrier protein] + NADP+ <=> 3-Oxooctanoyl-[acp] + NADPH + H+ (R04536, EC 2.3.1.-). Catalysed by fatty acid synthase, bacteria type: FB03_03380.
11. (3R)-3-Hydroxyoctanoyl-[acyl-carrier protein] <=> trans-Oct-2-enoyl-[acp]. (3R)-3-Hydroxyoctanoyl-[acyl-carrier protein] <=> trans-Oct-2-enoyl-[acp] + H2O (R04537, EC 2.3.1.-). Catalysed by fatty acid synthase, bacteria type: FB03_03380.
12. trans-Oct-2-enoyl-[acp] <=> Octanoyl-[acp]. Octanoyl-[acp] + NAD+ <=> trans-Oct-2-enoyl-[acp] + NADH + H+ (R04958, EC 2.3.1.-). Catalysed by fatty acid synthase, bacteria type: FB03_03380.
13. Octanoyl-[acp] + Malonyl-[acyl-carrier protein] <=> 3-Oxodecanoyl-[acp]. Octanoyl-[acp] + Malonyl-[acyl-carrier protein] <=> 3-Oxodecanoyl-[acp] + CO2 + Acyl-carrier protein (R04960, EC 2.3.1.-). Catalysed by fatty acid synthase, bacteria type: FB03_03380.
14. 3-Oxodecanoyl-[acp] <=> (3R)-3-Hydroxydecanoyl-[acyl-carrier protein]. (3R)-3-Hydroxydecanoyl-[acyl-carrier protein] + NADP+ <=> 3-Oxodecanoyl-[acp] + NADPH (R04534, EC 2.3.1.-). Catalysed by fatty acid synthase, bacteria type: FB03_03380.
15. (3R)-3-Hydroxydecanoyl-[acyl-carrier protein] <=> trans-Dec-2-enoyl-[acp]. (3R)-3-Hydroxydecanoyl-[acyl-carrier protein] <=> trans-Dec-2-enoyl-[acp] + H2O (R04535, EC 2.3.1.-). Catalysed by fatty acid synthase, bacteria type: FB03_03380.
16. trans-Dec-2-enoyl-[acp] <=> Decanoyl-[acp]. Decanoyl-[acp] + NAD+ <=> trans-Dec-2-enoyl-[acp] + NADH + H+ (R04961, EC 2.3.1.-). Catalysed by fatty acid synthase, bacteria type: FB03_03380.
17. Decanoyl-[acp] + Malonyl-[acyl-carrier protein] <=> 3-Oxododecanoyl-[acp]. Decanoyl-[acp] + Malonyl-[acyl-carrier protein] <=> 3-Oxododecanoyl-[acp] + CO2 + Acyl-carrier protein (R04963, EC 2.3.1.-). Catalysed by fatty acid synthase, bacteria type: FB03_03380.
18. 3-Oxododecanoyl-[acp] <=> (3R)-3-Hydroxydodecanoyl-[acyl-carrier protein]. (3R)-3-Hydroxydodecanoyl-[acyl-carrier protein] + NADP+ <=> 3-Oxododecanoyl-[acp] + NADPH + H+ (R04964, EC 2.3.1.-). Catalysed by fatty acid synthase, bacteria type: FB03_03380.
19. (3R)-3-Hydroxydodecanoyl-[acyl-carrier protein] <=> trans-Dodec-2-enoyl-[acp]. (3R)-3-Hydroxydodecanoyl-[acyl-carrier protein] <=> trans-Dodec-2-enoyl-[acp] + H2O (R04965, EC 2.3.1.-). Catalysed by fatty acid synthase, bacteria type: FB03_03380.
20. trans-Dodec-2-enoyl-[acp] <=> Dodecanoyl-[acyl-carrier protein]. Dodecanoyl-[acyl-carrier protein] + NAD+ <=> trans-Dodec-2-enoyl-[acp] + NADH + H+ (R04724, EC 2.3.1.-). Catalysed by fatty acid synthase, bacteria type: FB03_03380.
21. Dodecanoyl-[acyl-carrier protein] + Malonyl-[acyl-carrier protein] <=> 3-Oxotetradecanoyl-[acp]. Dodecanoyl-[acyl-carrier protein] + Malonyl-[acyl-carrier protein] <=> 3-Oxotetradecanoyl-[acp] + CO2 + Acyl-carrier protein (R04726, EC 2.3.1.-). Catalysed by fatty acid synthase, bacteria type: FB03_03380.
22. 3-Oxotetradecanoyl-[acp] <=> (3R)-3-Hydroxytetradecanoyl-[acyl-carrier protein]. (3R)-3-Hydroxytetradecanoyl-[acyl-carrier protein] + NADP+ <=> 3-Oxotetradecanoyl-[acp] + NADPH + H+ (R04566, EC 2.3.1.-). Catalysed by fatty acid synthase, bacteria type: FB03_03380.
23. (3R)-3-Hydroxytetradecanoyl-[acyl-carrier protein] <=> trans-Tetradec-2-enoyl-[acp]. (3R)-3-Hydroxytetradecanoyl-[acyl-carrier protein] <=> trans-Tetradec-2-enoyl-[acp] + H2O (R04568, EC 2.3.1.-). Catalysed by fatty acid synthase, bacteria type: FB03_03380.
24. trans-Tetradec-2-enoyl-[acp] <=> Tetradecanoyl-[acp]. Tetradecanoyl-[acp] + NAD+ <=> trans-Tetradec-2-enoyl-[acp] + NADH + H+ (R04966, EC 2.3.1.-). Catalysed by fatty acid synthase, bacteria type: FB03_03380.
25. Tetradecanoyl-[acp] + Malonyl-[acyl-carrier protein] <=> 3-Oxohexadecanoyl-[acp]. Tetradecanoyl-[acp] + Malonyl-[acyl-carrier protein] <=> 3-Oxohexadecanoyl-[acp] + CO2 + Acyl-carrier protein (R04968, EC 2.3.1.-). Catalysed by fatty acid synthase, bacteria type: FB03_03380.
26. 3-Oxohexadecanoyl-[acp] <=> (3R)-3-Hydroxypalmitoyl-[acyl-carrier protein]. (3R)-3-Hydroxypalmitoyl-[acyl-carrier protein] + NADP+ <=> 3-Oxohexadecanoyl-[acp] + NADPH + H+ (R04543, EC 2.3.1.-). Catalysed by fatty acid synthase, bacteria type: FB03_03380.
27. (3R)-3-Hydroxypalmitoyl-[acyl-carrier protein] <=> trans-Hexadec-2-enoyl-[acp]. (3R)-3-Hydroxypalmitoyl-[acyl-carrier protein] <=> trans-Hexadec-2-enoyl-[acp] + H2O (R04544, EC 2.3.1.-). Catalysed by fatty acid synthase, bacteria type: FB03_03380.
28. trans-Hexadec-2-enoyl-[acp] <=> Hexadecanoyl-[acp]. Hexadecanoyl-[acp] + NAD+ <=> trans-Hexadec-2-enoyl-[acp] + NADH + H+ (R04969, EC 2.3.1.-). Catalysed by fatty acid synthase, bacteria type: FB03_03380.

[Valine/isoleucine biosynthesis, pyruvate => valine / 2-oxobutanoate => isoleucine (module M00019, complete in this genome)]
1. Pyruvate <=> (S)-2-Acetolactate. (S)-2-Acetolactate + CO2 <=> 2 Pyruvate (R00226, EC 2.2.1.6). Catalysed by acetolactate synthase I/II/III large subunit: FB03_08990; acetolactate synthase I/III small subunit: FB03_08995.
2. (S)-2-Acetolactate <=> 3-Hydroxy-3-methyl-2-oxobutanoic acid (R05071, EC 1.1.1.86). Catalysed by ketol-acid reductoisomerase: FB03_09000.
3. 3-Hydroxy-3-methyl-2-oxobutanoic acid => (R)-2,3-Dihydroxy-3-methylbutanoate. (R)-2,3-Dihydroxy-3-methylbutanoate + NADP+ <=> 3-Hydroxy-3-methyl-2-oxobutanoic acid + NADPH + H+ (R04440, EC 1.1.1.86). Catalysed by ketol-acid reductoisomerase: FB03_09000.
  Alternative to steps 2-3: (S)-2-Acetolactate => (R)-2,3-Dihydroxy-3-methylbutanoate. (R)-2,3-Dihydroxy-3-methylbutanoate + NADP+ <=> (S)-2-Acetolactate + NADPH + H+ (R04439, EC 1.1.1.86). Catalysed by ketol-acid reductoisomerase: FB03_09000.
4. (R)-2,3-Dihydroxy-3-methylbutanoate <=> 3-Methyl-2-oxobutanoic acid. (R)-2,3-Dihydroxy-3-methylbutanoate <=> 3-Methyl-2-oxobutanoic acid + H2O (R04441, EC 4.2.1.9). Catalysed by dihydroxy-acid dehydratase: FB03_08980.
5. 3-Methyl-2-oxobutanoic acid <=> L-Valine. L-Valine + 2-Oxoglutarate <=> 3-Methyl-2-oxobutanoic acid + L-Glutamate (R01214, EC 2.6.1.42). Catalysed by branched-chain amino acid aminotransferase: FB03_09030.
6. New starting compound: 2-Oxobutanoate <=> (S)-2-Aceto-2-hydroxybutanoate. Pyruvate + 2-Oxobutanoate <=> (S)-2-Aceto-2-hydroxybutanoate + CO2 (R08648, EC 2.2.1.6). Catalysed by acetolactate synthase I/II/III large subunit: FB03_08990; acetolactate synthase I/III small subunit: FB03_08995.
7. (S)-2-Aceto-2-hydroxybutanoate <=> (R)-3-Hydroxy-3-methyl-2-oxopentanoate (R05069, EC 1.1.1.86). Catalysed by ketol-acid reductoisomerase: FB03_09000.
8. (R)-3-Hydroxy-3-methyl-2-oxopentanoate => (R)-2,3-Dihydroxy-3-methylpentanoate. (R)-2,3-Dihydroxy-3-methylpentanoate + NADP+ <=> (R)-3-Hydroxy-3-methyl-2-oxopentanoate + NADPH + H+ (R05068, EC 1.1.1.86). Catalysed by ketol-acid reductoisomerase: FB03_09000.
9. (R)-2,3-Dihydroxy-3-methylpentanoate <=> (S)-3-Methyl-2-oxopentanoic acid. (R)-2,3-Dihydroxy-3-methylpentanoate <=> (S)-3-Methyl-2-oxopentanoic acid + H2O (R05070, EC 4.2.1.9). Catalysed by dihydroxy-acid dehydratase: FB03_08980.
10. (S)-3-Methyl-2-oxopentanoic acid <=> L-Isoleucine. L-Isoleucine + 2-Oxoglutarate <=> (S)-3-Methyl-2-oxopentanoic acid + L-Glutamate (R02199, EC 2.6.1.42). Catalysed by branched-chain amino acid aminotransferase: FB03_09030.

[Glycolysis (Embden-Meyerhof pathway), glucose => pyruvate (module M00001, complete in this genome)]
1. alpha-D-Glucose <=> alpha-D-Glucose 6-phosphate. ATP + alpha-D-Glucose <=> ADP + alpha-D-Glucose 6-phosphate (R01786, EC 2.7.1.2). Catalysed by glucokinase: FB03_06085, FB03_07710.
2. alpha-D-Glucose 6-phosphate <=> D-Fructose 6-phosphate (R13199, EC 5.3.1.9). Catalysed by glucose-6-phosphate isomerase: FB03_03415.
3. D-Fructose 6-phosphate <=> D-Fructose 1,6-bisphosphate. ATP + D-Fructose 6-phosphate <=> ADP + D-Fructose 1,6-bisphosphate (R00756, EC 2.7.1.11). Catalysed by ATP-dependent phosphofructokinase / diphosphate-dependent phosphofructokinase: FB03_06760.
4. D-Fructose 1,6-bisphosphate <=> Glycerone phosphate + D-Glyceraldehyde 3-phosphate (R01068, EC 4.1.2.13). Catalysed by fructose-bisphosphate aldolase, class II: FB03_05900.
5. Glycerone phosphate <=> D-Glyceraldehyde 3-phosphate. D-Glyceraldehyde 3-phosphate <=> Glycerone phosphate (R01015, EC 5.3.1.1). Catalysed by triosephosphate isomerase (TIM): FB03_02045.
6. D-Glyceraldehyde 3-phosphate <=> 3-Phospho-D-glyceroyl phosphate. D-Glyceraldehyde 3-phosphate + Orthophosphate + NAD+ <=> 3-Phospho-D-glyceroyl phosphate + NADH + H+ (R01061, EC 1.2.1.12). Catalysed by glyceraldehyde 3-phosphate dehydrogenase (phosphorylating): FB03_02035.
7. 3-Phospho-D-glyceroyl phosphate <=> 3-Phospho-D-glycerate. ATP + 3-Phospho-D-glycerate <=> ADP + 3-Phospho-D-glyceroyl phosphate (R01512, EC 2.7.2.3). Catalysed by phosphoglycerate kinase: pgk (FB03_02040).
8. 3-Phospho-D-glycerate <=> 2-Phospho-D-glycerate. 2-Phospho-D-glycerate <=> 3-Phospho-D-glycerate (R01518, EC 5.4.2.11). Catalysed by 2,3-bisphosphoglycerate-dependent phosphoglycerate mutase: gpmA (FB03_05120).
9. 2-Phospho-D-glycerate <=> Phosphoenolpyruvate. 2-Phospho-D-glycerate <=> Phosphoenolpyruvate + H2O (R00658, EC 4.2.1.11). Catalysed by enolase 1/2/3: eno (FB03_04550).
10. Phosphoenolpyruvate <=> Pyruvate. ATP + Pyruvate <=> ADP + Phosphoenolpyruvate (R00200, EC 2.7.1.40). Catalysed by pyruvate kinase: FB03_01950.

[Lysine biosynthesis, DAP dehydrogenase pathway, aspartate => lysine (module M00526, complete in this genome)]
1. L-Aspartate <=> 4-Phospho-L-aspartate. ATP + L-Aspartate <=> ADP + 4-Phospho-L-aspartate (R00480, EC 2.7.2.4). Catalysed by aspartate kinase: FB03_05010.
2. 4-Phospho-L-aspartate <=> L-Aspartate 4-semialdehyde. L-Aspartate 4-semialdehyde + Orthophosphate + NADP+ <=> 4-Phospho-L-aspartate + NADPH + H+ (R02291, EC 1.2.1.11). Catalysed by aspartate-semialdehyde dehydrogenase: FB03_05005.
3. L-Aspartate 4-semialdehyde <=> (2S,4S)-4-Hydroxy-2,3,4,5-tetrahydrodipicolinate. L-Aspartate 4-semialdehyde + Pyruvate <=> (2S,4S)-4-Hydroxy-2,3,4,5-tetrahydrodipicolinate + H2O (R10147, EC 4.3.3.7). Catalysed by 4-hydroxy-tetrahydrodipicolinate synthase: FB03_00765, FB03_06090, FB03_06960.
4. (2S,4S)-4-Hydroxy-2,3,4,5-tetrahydrodipicolinate <=> 2,3,4,5-Tetrahydrodipicolinate. 2,3,4,5-Tetrahydrodipicolinate + NAD+ + H2O <=> (2S,4S)-4-Hydroxy-2,3,4,5-tetrahydrodipicolinate + NADH + H+ (R04198, EC 1.17.1.8). Catalysed by 4-hydroxy-tetrahydrodipicolinate reductase: FB03_00760. Alternatively: 2,3,4,5-Tetrahydrodipicolinate + NADP+ + H2O <=> (2S,4S)-4-Hydroxy-2,3,4,5-tetrahydrodipicolinate + NADPH + H+ (R04199, EC 1.17.1.8). Catalysed by 4-hydroxy-tetrahydrodipicolinate reductase: FB03_00760.
5. 2,3,4,5-Tetrahydrodipicolinate <=> L-2-Amino-6-oxoheptanedioate. L-2-Amino-6-oxoheptanedioate <=> 2,3,4,5-Tetrahydrodipicolinate + H2O (R04336). Non-enzymatic.
6. L-2-Amino-6-oxoheptanedioate <=> meso-2,6-Diaminoheptanedioate. meso-2,6-Diaminoheptanedioate + NADP+ + H2O <=> L-2-Amino-6-oxoheptanedioate + Ammonia + NADPH + H+ (R02755, EC 1.4.1.16). Catalysed by diaminopimelate dehydrogenase: FB03_06260.
7. meso-2,6-Diaminoheptanedioate <=> L-Lysine. meso-2,6-Diaminoheptanedioate <=> L-Lysine + CO2 (R00451, EC 4.1.1.20). Catalysed by diaminopimelate decarboxylase: FB03_08380.

[UDP-MurNAc biosynthesis, Fru-6P => UDP-MurNAc (module M00995, complete in this genome)]
1. D-Fructose 6-phosphate <=> D-Glucosamine 6-phosphate. L-Glutamine + D-Fructose 6-phosphate <=> L-Glutamate + D-Glucosamine 6-phosphate (R00768, EC 2.6.1.16). Catalysed by glutamine---fructose-6-phosphate transaminase (isomerizing): FB03_03650.
2. D-Glucosamine 6-phosphate <=> alpha-D-Glucosamine 1-phosphate. alpha-D-Glucosamine 1-phosphate <=> D-Glucosamine 6-phosphate (R02060, EC 5.4.2.10). Catalysed by phosphoglucosamine mutase: FB03_03765.
3. alpha-D-Glucosamine 1-phosphate <=> N-Acetyl-alpha-D-glucosamine 1-phosphate. Acetyl-CoA + alpha-D-Glucosamine 1-phosphate <=> CoA + N-Acetyl-alpha-D-glucosamine 1-phosphate (R05332, EC 2.3.1.157). Catalysed by bifunctional UDP-N-acetylglucosamine pyrophosphorylase / glucosamine-1-phosphate N-acetyltransferase: FB03_04600.
4. N-Acetyl-alpha-D-glucosamine 1-phosphate <=> UDP-N-acetyl-alpha-D-glucosamine. UTP + N-Acetyl-alpha-D-glucosamine 1-phosphate <=> Diphosphate + UDP-N-acetyl-alpha-D-glucosamine (R00416, EC 2.7.7.23). Catalysed by bifunctional UDP-N-acetylglucosamine pyrophosphorylase / glucosamine-1-phosphate N-acetyltransferase: FB03_04600.
5. UDP-N-acetyl-alpha-D-glucosamine <=> UDP-N-acetyl-3-(1-carboxyvinyl)-D-glucosamine. Phosphoenolpyruvate + UDP-N-acetyl-alpha-D-glucosamine <=> UDP-N-acetyl-3-(1-carboxyvinyl)-D-glucosamine + Orthophosphate (R00660, EC 2.5.1.7). Catalysed by UDP-N-acetylglucosamine 1-carboxyvinyltransferase: FB03_02910.
6. UDP-N-acetyl-3-(1-carboxyvinyl)-D-glucosamine <=> UDP-N-acetylmuramate. UDP-N-acetylmuramate + NAD+ <=> UDP-N-acetyl-3-(1-carboxyvinyl)-D-glucosamine + NADH + H+ (R03191, EC 1.3.1.98). Catalysed by UDP-N-acetylmuramate dehydrogenase: FB03_04055. Alternatively: UDP-N-acetylmuramate + NADP+ <=> UDP-N-acetyl-3-(1-carboxyvinyl)-D-glucosamine + NADPH + H+ (R03192, EC 1.3.1.98). Catalysed by UDP-N-acetylmuramate dehydrogenase: FB03_04055.

[Threonine biosynthesis, aspartate => homoserine => threonine (module M00018, complete in this genome)]
1. L-Aspartate <=> 4-Phospho-L-aspartate. Reaction R00480 (FB03_05010), as in step 1 of module M00526.
2. 4-Phospho-L-aspartate <=> L-Aspartate 4-semialdehyde. Reaction R02291 (FB03_05005), as in step 2 of module M00526.
3. L-Aspartate 4-semialdehyde <=> L-Homoserine. L-Homoserine + NAD+ <=> L-Aspartate 4-semialdehyde + NADH + H+ (R01773, EC 1.1.1.3). Catalysed by homoserine dehydrogenase: FB03_08390. Alternatively: L-Homoserine + NADP+ <=> L-Aspartate 4-semialdehyde + NADPH + H+ (R01775, EC 1.1.1.3). Catalysed by homoserine dehydrogenase: FB03_08390.
4. L-Homoserine <=> O-Phospho-L-homoserine. ATP + L-Homoserine <=> ADP + O-Phospho-L-homoserine (R01771, EC 2.7.1.39). Catalysed by homoserine kinase: FB03_08395.
5. O-Phospho-L-homoserine <=> L-Threonine. O-Phospho-L-homoserine + H2O <=> L-Threonine + Orthophosphate (R01466, EC 4.2.3.1). Catalysed by threonine synthase: FB03_04740.

[Glucuronate degradation, glucuronate => pyruvate + glyceraldehyde-3P (module M00061, complete in this genome)]
1. D-Glucuronate <=> D-Fructuronate (R01482, EC 5.3.1.12). Catalysed by glucuronate isomerase: FB03_02500.
2. D-Fructuronate <=> D-Mannonate. D-Mannonate + NAD+ <=> D-Fructuronate + NADH + H+ (R02454, EC 1.1.1.57). Catalysed by fructuronate reductase: FB03_02115.
3. D-Mannonate <=> 2-Dehydro-3-deoxy-D-gluconate. D-Mannonate <=> 2-Dehydro-3-deoxy-D-gluconate + H2O (R05606, EC 4.2.1.8). Catalysed by mannonate dehydratase: FB03_02120.
4. 2-Dehydro-3-deoxy-D-gluconate <=> 2-Dehydro-3-deoxy-6-phospho-D-gluconate. ATP + 2-Dehydro-3-deoxy-D-gluconate <=> ADP + 2-Dehydro-3-deoxy-6-phospho-D-gluconate (R01541, EC 2.7.1.45). Catalysed by 2-dehydro-3-deoxygluconokinase: FB03_02130, FB03_05795, FB03_07210.
5. 2-Dehydro-3-deoxy-6-phospho-D-gluconate <=> Pyruvate + D-Glyceraldehyde 3-phosphate. 2-Dehydro-3-deoxy-6-phospho-D-gluconate <=> D-Glyceraldehyde 3-phosphate + Pyruvate (R05605, EC 4.1.2.14). Catalysed by 2-dehydro-3-deoxyphosphogluconate aldolase / (4S)-4-hydroxy-2-oxoglutarate aldolase: FB03_02125.

[Pentose phosphate pathway, non-oxidative phase, fructose-6P => ribose-5P (module M00007, complete in this genome)]
1. D-Fructose 6-phosphate + D-Glyceraldehyde 3-phosphate <=> D-Erythrose 4-phosphate + D-Xylulose 5-phosphate (R01067, EC 2.2.1.1). Catalysed by transketolase: FB03_02065.
2. D-Erythrose 4-phosphate + D-Fructose 6-phosphate <=> Sedoheptulose 7-phosphate + D-Glyceraldehyde 3-phosphate. Sedoheptulose 7-phosphate + D-Glyceraldehyde 3-phosphate <=> D-Erythrose 4-phosphate + D-Fructose 6-phosphate (R08575, EC 2.2.1.2). Catalysed by transaldolase: FB03_08770.
3. Sedoheptulose 7-phosphate + D-Glyceraldehyde 3-phosphate <=> D-Ribose 5-phosphate + D-Xylulose 5-phosphate (R01641, EC 2.2.1.1). Catalysed by transketolase: FB03_02065.
4. D-Xylulose 5-phosphate <=> D-Ribulose 5-phosphate. D-Ribulose 5-phosphate <=> D-Xylulose 5-phosphate (R01529, EC 5.1.3.1). Catalysed by ribulose-phosphate 3-epimerase: FB03_02345.
5. D-Ribulose 5-phosphate <=> D-Ribose 5-phosphate. D-Ribose 5-phosphate <=> D-Ribulose 5-phosphate (R01056, EC 5.3.1.6). Catalysed by ribose 5-phosphate isomerase B: FB03_00270.

[Coenzyme A biosynthesis, pantothenate => CoA (module M00120, complete in this genome)]
1. Pantothenate <=> D-4'-Phosphopantothenate. ATP + Pantothenate <=> ADP + D-4'-Phosphopantothenate (R03018, EC 2.7.1.33). Catalysed by type I pantothenate kinase: FB03_03760.
2. D-4'-Phosphopantothenate <=> (R)-4'-Phosphopantothenoyl-L-cysteine. CTP + D-4'-Phosphopantothenate + L-Cysteine <=> CMP + Diphosphate + (R)-4'-Phosphopantothenoyl-L-cysteine (R04231, EC 6.3.2.5). Catalysed by phosphopantothenoylcysteine decarboxylase / phosphopantothenate---cysteine ligase: FB03_02370.
3. (R)-4'-Phosphopantothenoyl-L-cysteine <=> Pantetheine 4'-phosphate. (R)-4'-Phosphopantothenoyl-L-cysteine <=> Pantetheine 4'-phosphate + CO2 (R03269, EC 4.1.1.36). Catalysed by phosphopantothenoylcysteine decarboxylase / phosphopantothenate---cysteine ligase: FB03_02370.
4. Pantetheine 4'-phosphate <=> Dephospho-CoA. ATP + Pantetheine 4'-phosphate <=> Diphosphate + Dephospho-CoA (R03035, EC 2.7.7.3). Catalysed by pantetheine-phosphate adenylyltransferase: FB03_02860.
5. Dephospho-CoA <=> CoA. ATP + Dephospho-CoA <=> ADP + CoA (R00130, EC 2.7.1.24). Catalysed by dephospho-CoA kinase: FB03_01980.

[dTDP-L-Rha biosynthesis, Glc-1P => dTDP-L-Rha (module M00793, complete in this genome)]
1. D-Glucose 1-phosphate <=> dTDP-glucose. dTTP + D-Glucose 1-phosphate <=> Diphosphate + dTDP-glucose (R02328, EC 2.7.7.24). Catalysed by glucose-1-phosphate thymidylyltransferase: FB03_04140.
2. dTDP-glucose <=> dTDP-4-oxo-6-deoxy-D-glucose. dTDP-glucose <=> dTDP-4-oxo-6-deoxy-D-glucose + H2O (R06513, EC 4.2.1.46). Catalysed by dTDP-glucose 4,6-dehydratase: FB03_04280.
3. dTDP-4-oxo-6-deoxy-D-glucose <=> dTDP-4-dehydro-beta-L-rhamnose (R06514, EC 5.1.3.13). Catalysed by dTDP-4-dehydrorhamnose 3,5-epimerase: FB03_04160.
4. dTDP-4-dehydro-beta-L-rhamnose <=> dTDP-L-rhamnose. dTDP-L-rhamnose + NADP+ <=> dTDP-4-dehydro-beta-L-rhamnose + NADPH + H+ (R02777, EC 1.1.1.133). Catalysed by dTDP-4-dehydrorhamnose reductase: FB03_04145.

[Arginine biosynthesis, ornithine => arginine (module M00844, complete in this genome)]
1. Carbamoyl phosphate + L-Ornithine <=> L-Citrulline. Carbamoyl phosphate + L-Ornithine <=> Orthophosphate + L-Citrulline (R01398, EC 2.1.3.3). Catalysed by ornithine carbamoyltransferase: FB03_04680.
2. L-Citrulline + L-Aspartate <=> N-(L-Arginino)succinate. ATP + L-Citrulline + L-Aspartate <=> AMP + Diphosphate + N-(L-Arginino)succinate (R01954, EC 6.3.4.5). Catalysed by argininosuccinate synthase: FB03_01650.
3. N-(L-Arginino)succinate <=> L-Arginine + Fumarate. N-(L-Arginino)succinate <=> Fumarate + L-Arginine (R01086, EC 4.3.2.1). Catalysed by argininosuccinate lyase: FB03_01665.

[Cysteine biosynthesis, serine => cysteine (module M00021, complete in this genome)]
1. L-Serine <=> O-Acetyl-L-serine. L-Serine + Acetyl-CoA <=> O-Acetyl-L-serine + CoA (R00586, EC 2.3.1.30). Catalysed by serine O-acetyltransferase: FB03_00275.
2. O-Acetyl-L-serine + Hydrogen sulfide <=> L-Cysteine. O-Acetyl-L-serine + Hydrogen sulfide <=> L-Cysteine + Acetate (R00897, EC 2.5.1.47). Catalysed by cysteine synthase: FB03_00280.

[Phosphate acetyltransferase-acetate kinase pathway, acetyl-CoA => acetate (module M00579, complete in this genome)]
1. Acetyl-CoA <=> Acetyl phosphate. Acetyl-CoA + Orthophosphate <=> CoA + Acetyl phosphate (R00230, EC 2.3.1.8). Catalysed by phosphate acetyltransferase: FB03_03560.
2. Acetyl phosphate <=> Acetate. ATP + Acetate <=> ADP + Acetyl phosphate (R00315, EC 2.7.2.1). Catalysed by acetate kinase: FB03_03565.

[Pentose phosphate pathway (Pentose phosphate cycle) (module M00004, partly present)]
1. beta-D-Glucose 6-phosphate <=> D-Glucono-1,5-lactone 6-phosphate. beta-D-Glucose 6-phosphate + NADP+ <=> D-Glucono-1,5-lactone 6-phosphate + NADPH + H+ (R02736, EC 1.1.1.363, 1.1.1.49). Catalysed by glucose-6-phosphate 1-dehydrogenase: FB03_02060. Alternatively: beta-D-Glucose 6-phosphate + NAD+ <=> D-Glucono-1,5-lactone 6-phosphate + NADH + H+ (R10907, EC 1.1.1.363). Catalysed by glucose-6-phosphate 1-dehydrogenase: FB03_02060.
2. D-Glucono-1,5-lactone 6-phosphate <=> 6-Phospho-D-gluconate. Reaction R02035. No gene is listed for this step.
3. 6-Phospho-D-gluconate <=> D-Ribulose 5-phosphate. 6-Phospho-D-gluconate + NADP+ <=> D-Ribulose 5-phosphate + CO2 + NADPH + H+ (R01528, EC 1.1.1.44). Catalysed by 6-phosphogluconate dehydrogenase: FB03_07240. Alternatively: 6-Phospho-D-gluconate + NAD+ <=> D-Ribulose 5-phosphate + CO2 + NADH + H+ (R10221, EC 1.1.1.343). Catalysed by 6-phosphogluconate dehydrogenase: FB03_07240.
4. D-Ribulose 5-phosphate <=> D-Xylulose 5-phosphate. Reaction R01529 (FB03_02345), as in step 4 of module M00007.
5. From the product of step 3: D-Ribulose 5-phosphate <=> D-Ribose 5-phosphate. Reaction R01056 (FB03_00270), as in step 5 of module M00007.
6. D-Ribose 5-phosphate + D-Xylulose 5-phosphate <=> Sedoheptulose 7-phosphate + D-Glyceraldehyde 3-phosphate. Reaction R01641 (FB03_02065), as in step 3 of module M00007.
7. Sedoheptulose 7-phosphate + D-Glyceraldehyde 3-phosphate <=> D-Erythrose 4-phosphate + D-Fructose 6-phosphate. Reaction R08575 (FB03_08770), as in step 2 of module M00007.
8. D-Erythrose 4-phosphate + D-Xylulose 5-phosphate <=> D-Fructose 6-phosphate + D-Glyceraldehyde 3-phosphate. Reaction R01067 (FB03_02065), as in step 1 of module M00007.
9. D-Fructose 6-phosphate <=> alpha-D-Glucose 6-phosphate. Reaction R13199 (FB03_03415), as in step 2 of module M00001.
10. alpha-D-Glucose 6-phosphate <=> beta-D-Glucose 6-phosphate (R02739, EC 5.1.3.15, 5.3.1.9). Catalysed by glucose-6-phosphate 1-epimerase: FB03_01990; glucose-6-phosphate isomerase: FB03_03415.

[Methionine biosynthesis, aspartate => homoserine => methionine (module M00017, partly present)]
1. L-Aspartate <=> 4-Phospho-L-aspartate. Reaction R00480 (FB03_05010), as in step 1 of module M00526.
2. 4-Phospho-L-aspartate <=> L-Aspartate 4-semialdehyde. Reaction R02291 (FB03_05005), as in step 2 of module M00526.
3. L-Aspartate 4-semialdehyde <=> L-Homoserine. Reaction R01773 (FB03_08390), as in step 3 of module M00018. Alternatively: Reaction R01775 (FB03_08390), as in step 3 of module M00018.
4. L-Homoserine <=> O-Succinyl-L-homoserine. Reaction R01777. No gene is listed for this step.
5. O-Succinyl-L-homoserine <=> L-Cystathionine. Reaction R03260. No gene is listed for this step.
6. From the product of step 3: L-Homoserine <=> O-Phospho-L-homoserine. Reaction R01771 (FB03_08395), as in step 4 of module M00018.
7. O-Phospho-L-homoserine <=> L-Cystathionine. Reaction R13363. No gene is listed for this step.
8. L-Cystathionine <=> L-Homocysteine. L-Cystathionine + H2O <=> L-Homocysteine + Ammonia + Pyruvate (R01286, EC 4.4.1.13). Catalysed by cysteine-S-conjugate beta-lyase: FB03_05160; cysteine-S-conjugate beta-lyase: FB03_02980.
9. L-Homocysteine <=> L-Methionine. 5-Methyltetrahydropteroyltri-L-glutamate + L-Homocysteine <=> Tetrahydropteroyltri-L-glutamate + L-Methionine (R04405, EC 2.1.1.14). Catalysed by 5-methyltetrahydropteroyltriglutamate--homocysteine methyltransferase: FB03_04705.

[Shikimate pathway, phosphoenolpyruvate + erythrose-4P => chorismate (module M00022, partly present)]
1. Phosphoenolpyruvate + D-Erythrose 4-phosphate <=> 2-Dehydro-3-deoxy-D-arabino-heptonate 7-phosphate. Phosphoenolpyruvate + D-Erythrose 4-phosphate + H2O <=> 2-Dehydro-3-deoxy-D-arabino-heptonate 7-phosphate + Orthophosphate (R01826, EC 2.5.1.54). Catalysed by 3-deoxy-7-phosphoheptulonate synthase: FB03_01365.
2. 2-Dehydro-3-deoxy-D-arabino-heptonate 7-phosphate <=> 3-Dehydroquinate. 2-Dehydro-3-deoxy-D-arabino-heptonate 7-phosphate <=> 3-Dehydroquinate + Orthophosphate (R03083, EC 4.2.3.4). Catalysed by 3-dehydroquinate synthase: FB03_05335.
3. 3-Dehydroquinate <=> 3-Dehydroshikimate. 3-Dehydroquinate <=> 3-Dehydroshikimate + H2O (R03084, EC 4.2.1.10). Catalysed by 3-dehydroquinate dehydratase I: FB03_08385.
4. 3-Dehydroshikimate <=> Shikimate. Reaction R02413. No gene is listed for this step.
5. Shikimate <=> Shikimate 3-phosphate. ATP + Shikimate <=> ADP + Shikimate 3-phosphate (R02412, EC 2.7.1.71). Catalysed by shikimate kinase: FB03_02405.
6. Shikimate 3-phosphate <=> 5-O-(1-Carboxyvinyl)-3-phosphoshikimate. Phosphoenolpyruvate + Shikimate 3-phosphate <=> Orthophosphate + 5-O-(1-Carboxyvinyl)-3-phosphoshikimate (R03460, EC 2.5.1.19). Catalysed by 3-phosphoshikimate 1-carboxyvinyltransferase: FB03_08275.
7. 5-O-(1-Carboxyvinyl)-3-phosphoshikimate <=> Chorismate. 5-O-(1-Carboxyvinyl)-3-phosphoshikimate <=> Chorismate + Orthophosphate (R01714, EC 4.2.3.5). Catalysed by chorismate synthase: FB03_02410.

[Tryptophan biosynthesis, chorismate => tryptophan (module M00023, partly present)]
1. Chorismate <=> Anthranilate. Chorismate + Ammonia <=> Anthranilate + Pyruvate + H2O (R00985, EC 4.1.3.27). Catalysed by anthranilate synthase component II: FB03_07560. Alternatively: Chorismate + L-Glutamine <=> Anthranilate + Pyruvate + L-Glutamate (R00986, EC 4.1.3.27). Catalysed by anthranilate synthase component II: FB03_07560.
2. Anthranilate <=> N-(5-Phospho-D-ribosyl)anthranilate. N-(5-Phospho-D-ribosyl)anthranilate + Diphosphate <=> Anthranilate + 5-Phospho-alpha-D-ribose 1-diphosphate (R01073, EC 2.4.2.18). Catalysed by anthranilate phosphoribosyltransferase: FB03_03500.
3. N-(5-Phospho-D-ribosyl)anthranilate <=> 1-(2-Carboxyphenylamino)-1-deoxy-D-ribulose 5-phosphate (R03509, EC 5.3.1.24). Catalysed by phosphoribosyl isomerase A: FB03_02545.
4. 1-(2-Carboxyphenylamino)-1-deoxy-D-ribulose 5-phosphate <=> Indoleglycerol phosphate. 1-(2-Carboxyphenylamino)-1-deoxy-D-ribulose 5-phosphate <=> Indoleglycerol phosphate + CO2 + H2O (R03508, EC 4.1.1.48). Catalysed by indole-3-glycerol phosphate synthase: FB03_01940, FB03_03495.
5. Indoleglycerol phosphate <=> L-Tryptophan. L-Serine + Indoleglycerol phosphate <=> L-Tryptophan + D-Glyceraldehyde 3-phosphate + H2O (R02722, EC 4.2.1.20). Catalysed by tryptophan synthase alpha chain: FB03_03485; tryptophan synthase beta chain: FB03_03490.

[C5 isoprenoid biosynthesis, mevalonate pathway (module M00095, partly present)]
1. Acetyl-CoA <=> Acetoacetyl-CoA. 2 Acetyl-CoA <=> CoA + Acetoacetyl-CoA (R00238, EC 2.3.1.9). Catalysed by acetyl-CoA C-acetyltransferase: FB03_09020.
2. Acetoacetyl-CoA + Acetyl-CoA <=> (S)-3-Hydroxy-3-methylglutaryl-CoA. (S)-3-Hydroxy-3-methylglutaryl-CoA + CoA <=> Acetyl-CoA + H2O + Acetoacetyl-CoA (R01978, EC 2.3.3.10). Catalysed by hydroxymethylglutaryl-CoA synthase: FB03_00135.
3. (S)-3-Hydroxy-3-methylglutaryl-CoA <=> (R)-Mevalonate. Reaction R02082. No gene is listed for this step.
4. (R)-Mevalonate <=> (R)-5-Phosphomevalonate. ATP + (R)-Mevalonate <=> ADP + (R)-5-Phosphomevalonate (R02245, EC 2.7.1.36). Catalysed by mevalonate kinase: FB03_00075.
5. (R)-5-Phosphomevalonate <=> (R)-5-Diphosphomevalonate. ATP + (R)-5-Phosphomevalonate <=> ADP + (R)-5-Diphosphomevalonate (R03245, EC 2.7.4.2). Catalysed by phosphomevalonate kinase: FB03_00085.
6. (R)-5-Diphosphomevalonate <=> Isopentenyl diphosphate. ATP + (R)-5-Diphosphomevalonate <=> ADP + Orthophosphate + Isopentenyl diphosphate + CO2 (R01121, EC 4.1.1.33). Catalysed by diphosphomevalonate decarboxylase: FB03_00080.
7. Isopentenyl diphosphate <=> Dimethylallyl diphosphate (R01123, EC 5.3.3.2). Catalysed by isopentenyl-diphosphate Delta-isomerase: FB03_00090.

[Trehalose biosynthesis, D-glucose-1P => trehalose (module M00565, partly present)]
1. D-Glucose 1-phosphate <=> ADP-glucose. ATP + D-Glucose 1-phosphate <=> Diphosphate + ADP-glucose (R00948, EC 2.7.7.27). Catalysed by glucose-1-phosphate adenylyltransferase: FB03_01805.
2. ADP-glucose <=> Amylose. Reaction R02421. No gene is listed for this step.
3. Amylose <=> Starch (R02110, EC 2.4.1.18). Catalysed by 1,4-alpha-glucan branching enzyme: FB03_08560.
4. Starch <=> Maltodextrin. Starch + n H2O <=> (n+1) Maltodextrin (R11261, EC 3.2.1.68). Catalysed by isoamylase: FB03_01505, FB03_08590.
5. Maltodextrin <=> 1-alpha-D-[(1->4)-alpha-D-Glucosyl](n-1)-alpha-D-glucopyranoside (R01824, EC 5.4.99.15). Catalysed by (1->4)-alpha-D-glucan 1-alpha-D-glucosylmutase: FB03_01500.
6. 1-alpha-D-[(1->4)-alpha-D-Glucosyl](n-1)-alpha-D-glucopyranoside <=> alpha,alpha-Trehalose. 1-alpha-D-[(1->4)-alpha-D-Glucosyl](n-1)-alpha-D-glucopyranoside + H2O <=> alpha,alpha-Trehalose + Maltodextrin (R11256, EC 3.2.1.141). Catalysed by maltooligosyltrehalose trehalohydrolase: FB03_01495.

[Guanine ribonucleotide biosynthesis, IMP => GDP,GTP (module M00050, partly present)]
1. IMP <=> Xanthosine 5'-phosphate. IMP + NAD+ + H2O <=> Xanthosine 5'-phosphate + NADH + H+ (R01130, EC 1.1.1.205). Catalysed by IMP dehydrogenase: FB03_03625, FB03_03640.
2. Xanthosine 5'-phosphate <=> GMP. ATP + Xanthosine 5'-phosphate + Ammonia <=> AMP + Diphosphate + GMP (R01230, EC 6.3.5.2). Catalysed by GMP synthase (glutamine-hydrolysing): guaA (FB03_03555). Alternatively: ATP + Xanthosine 5'-phosphate + L-Glutamine + H2O <=> AMP + Diphosphate + GMP + L-Glutamate (R01231, EC 6.3.5.2). Catalysed by GMP synthase (glutamine-hydrolysing): guaA.
3. GMP <=> GDP. ATP + GMP <=> ADP + GDP (R00332, EC 2.7.4.8). Catalysed by guanylate kinase: FB03_02380.
4. GDP <=> GTP. Reaction R00330. No gene is listed for this step.

[Deoxyribonucleotide biosynthesis, ADP/GDP/CDP/UDP => dATP/dGTP/dCTP/dUTP (module M00053, partly present)]
1. ADP <=> dADP. dADP + Thioredoxin disulfide + H2O <=> Thioredoxin + ADP (R02017, EC 1.17.4.1). Catalysed by ribonucleoside-diphosphate reductase alpha chain: FB03_07030; ribonucleoside-diphosphate reductase beta chain: FB03_07050, FB03_07435.
2. dADP <=> dATP. Reaction R01137. No gene is listed for this step.
3. New starting compound: GDP <=> dGDP. dGDP + Thioredoxin disulfide + H2O <=> GDP + Thioredoxin (R02019, EC 1.17.4.1). Catalysed by ribonucleoside-diphosphate reductase alpha chain: FB03_07030; ribonucleoside-diphosphate reductase beta chain: FB03_07050, FB03_07435.
4. dGDP <=> dGTP. Reaction R01857. No gene is listed for this step.
5. New starting compound: CDP <=> dCDP. dCDP + Thioredoxin disulfide + H2O <=> Thioredoxin + CDP (R02024, EC 1.17.4.1). Catalysed by ribonucleoside-diphosphate reductase alpha chain: FB03_07030; ribonucleoside-diphosphate reductase beta chain: FB03_07050, FB03_07435.
6. dCDP <=> dCTP. Reaction R02326. No gene is listed for this step.
7. New starting compound: UDP <=> dUDP. dUDP + Thioredoxin disulfide + H2O <=> Thioredoxin + UDP (R02018, EC 1.17.4.1). Catalysed by ribonucleoside-diphosphate reductase alpha chain: FB03_07030; ribonucleoside-diphosphate reductase beta chain: FB03_07050, FB03_07435.
8. dUDP <=> dUTP. Reaction R02331. No gene is listed for this step.

[Fatty acid biosynthesis, initiation (module M00082, partly present)]
1. Acetyl-CoA <=> Malonyl-CoA. ATP + Acetyl-CoA + HCO3- <=> ADP + Orthophosphate + Malonyl-CoA (R00742, EC 6.4.1.2). Catalysed by acetyl-CoA/propionyl-CoA/long-chain acyl-CoA carboxylase, biotin carboxylase, biotin carboxyl carrier protein: FB03_03390.
2. Malonyl-CoA <=> Malonyl-[acyl-carrier protein]. Malonyl-CoA + Acyl-carrier protein <=> CoA + Malonyl-[acyl-carrier protein] (R01626, EC 2.3.1.-). Catalysed by fatty acid synthase, bacteria type: FB03_03380.
3. From the substrate of step 1: Acetyl-CoA <=> Acetyl-[acyl-carrier protein]. Acetyl-CoA + Acyl-carrier protein <=> CoA + Acetyl-[acyl-carrier protein] (R01624, EC 2.3.1.-). Catalysed by fatty acid synthase, bacteria type: FB03_03380.
4. Acetyl-[acyl-carrier protein] + Malonyl-[acyl-carrier protein] <=> Acetoacetyl-[acp]. Reaction R04355 (FB03_03380), as in step 1 of module M00083.

[Adenine ribonucleotide biosynthesis, IMP => ADP,ATP (module M00049, partly present)]
1. IMP <=> N6-(1,2-Dicarboxyethyl)-AMP. GTP + IMP + L-Aspartate <=> GDP + Orthophosphate + N6-(1,2-Dicarboxyethyl)-AMP (R01135, EC 6.3.4.4). Catalysed by adenylosuccinate synthase: FB03_05835.
2. N6-(1,2-Dicarboxyethyl)-AMP <=> AMP. N6-(1,2-Dicarboxyethyl)-AMP <=> Fumarate + AMP (R01083, EC 4.3.2.2). Catalysed by adenylosuccinate lyase: FB03_07335.
3. AMP <=> ADP. ATP + AMP <=> 2 ADP (R00127, EC 2.7.4.3). Catalysed by adenylate kinase: FB03_03830.
